Cardiolipin Biosynthesis CL(20:4(5Z,8Z,11Z,14Z)/18:4(6Z,9Z,12Z,15Z)/20:3(11Z,14Z,17Z)/18:2(9Z,12Z)) (SMP0326733, PW332421)

Organism: Mus musculus
Category: Metabolite Pathway / Metabolic
Propagated by homology from PW246131

Description:
Cardiolipin (CL) is an important component of the inner mitochondrial membrane where it constitutes about 20% of the total lipid composition. It is essential for the optimal function of numerous enzymes that are involved in mitochondrial energy metabolism (Wikipedia). Cardiolipin biosynthesis occurs mainly in the mitochondria, but there also exists an alternative synthesis route for CDP-diacylglycerol that takes place in the endoplasmic reticulum. This second route may supplement this pathway. All membrane-localized enzymes are coloured dark green in the image. First, dihydroxyacetone phosphate (or glycerone phosphate) from glycolysis is used by the cytosolic enzyme glycerol-3-phosphate dehydrogenase [NAD(+)] to synthesize sn-glycerol 3-phosphate. Second, the mitochondrial outer membrane enzyme glycerol-3-phosphate acyltransferase esterifies an acyl-group to the sn-1 position of sn-glycerol 3-phosphate to form 1-acyl-sn-glycerol 3-phosphate (lysophosphatidic acid or LPA). Third, the enzyme 1-acyl-sn-glycerol-3-phosphate acyltransferase converts LPA into phosphatidic acid (PA or 1,2-diacyl-sn-glycerol 3-phosphate) by esterifying an acyl-group to the sn-2 position of the glycerol backbone. PA is then transferred to the inner mitochondrial membrane to continue cardiolipin synthesis. Fourth, magnesium-dependent phosphatidate cytidylyltransferase catalyzes the conversion of PA into CDP-diacylglycerol. Fifth, CDP-diacylglycerol--glycerol-3-phosphate 3-phosphatidyltransferase synthesizes phosphatidylglycerophosphate (PGP). Sixth, phosphatidylglycerophosphatase and protein-tyrosine phosphatase dephosphorylates PGP to form phosphatidylglycerol (PG). Last, cardiolipin synthase catalyzes the synthesis of cardiolipin by transferring a phosphatidyl group from a second CDP-diacylglycerol to PG. It requires a divalent metal cation cofactor.

References:
PMID 3027100, PMID 3755721, PMID 3015943, PMID 1721057, PMID 16682971, PMID 16141072